# Cardiolipin Biosynthesis CL(14:0/16:0/i-21:0/i-22:0) (SMP0200096)

Organism: Homo sapiens
Category: Metabolite Pathway / Metabolic

## Description
Cardiolipin (CL) is an important component of the inner mitochondrial membrane where it constitutes about 20% of the total lipid composition. It is essential for the optimal function of numerous enzymes that are involved in mitochondrial energy metabolism (Wikipedia). Cardiolipin biosynthesis occurs mainly in the mitochondria, but there also exists an alternative synthesis route for CDP-diacylglycerol that takes place in the endoplasmic reticulum. This second route may supplement this pathway. All membrane-localized enzymes are coloured dark green in the image. First, dihydroxyacetone phosphate (or glycerone phosphate) from glycolysis is used by the cytosolic enzyme glycerol-3-phosphate dehydrogenase [NAD(+)] to synthesize sn-glycerol 3-phosphate. Second, the mitochondrial outer membrane enzyme glycerol-3-phosphate acyltransferase esterifies an acyl-group to the sn-1 position of sn-glycerol 3-phosphate to form 1-acyl-sn-glycerol 3-phosphate (lysophosphatidic acid or LPA). Third, the enzyme 1-acyl-sn-glycerol-3-phosphate acyltransferase converts LPA into phosphatidic acid (PA or 1,2-diacyl-sn-glycerol 3-phosphate) by esterifying an acyl-group to the sn-2 position of the glycerol backbone. PA is then transferred to the inner mitochondrial membrane to continue cardiolipin synthesis. Fourth, magnesium-dependent phosphatidate cytidylyltransferase catalyzes the conversion of PA into CDP-diacylglycerol. Fifth, CDP-diacylglycerol--glycerol-3-phosphate 3-phosphatidyltransferase synthesizes phosphatidylglycerophosphate (PGP). Sixth, phosphatidylglycerophosphatase and protein-tyrosine phosphatase dephosphorylates PGP to form phosphatidylglycerol (PG). Last, cardiolipin synthase catalyzes the synthesis of cardiolipin by transferring a phosphatidyl group from a second CDP-diacylglycerol to PG. It requires a divalent metal cation cofactor.

## Reactions among these elements
1. Dihydroxyacetone phosphate + NADH => Glycerol 3-phosphate + NAD; catalyst: Glycerol-3-phosphate dehydrogenase [NAD(+)], cytoplasmic (GPD1)
2. CDP-DG(14:0/16:0) + Glycerol 3-phosphate => PGP(14:0/16:0) + Cytidine monophosphate; catalyst: CDP-diacylglycerol--glycerol-3-phosphate 3-phosphatidyltransferase, mitochondrial
3. Tetradecanoyl-CoA  + Glycerol 3-phosphate => Coenzyme A + LysoPA(14:0/0:0); catalyst: Glycerol-3-phosphate acyltransferase (GPAM), glycerol-3-phosphate acyltransferase

## Proteins
Glycerol-3-phosphate dehydrogenase [NAD(+)], cytoplasmic (GPD1, P21695); 1-Acyl-sn-glycerol-3-phosphate acyltransferase epsilon (AGPAT5, Q9NUQ2); Phosphatidate cytidylyltransferase 2 (CDS2, O95674); CDP-diacylglycerol--glycerol-3-phosphate 3-phosphatidyltransferase, mitochondrial (PGS1, Q32NB8); Phosphatidylglycerophosphatase and protein-tyrosine phosphatase 1 (PTPMT1, Q8WUK0); Cardiolipin synthase (CRLS1, Q9UJA2); Glycerol-3-phosphate acyltransferase

## Genes in the diagram
GPAM

## Metabolites
CDP-DG(14:0/16:0); CDP-DG(i-21:0/i-22:0); Coenzyme A; Cytidine monophosphate; Cytidine triphosphate; Dihydroxyacetone phosphate; Glycerol 3-phosphate; Hydrogen Ion; LysoPA(14:0/0:0); NAD; NADH; PA(14:0/16:0); PG(16:0/16:0); PGP(14:0/16:0); Phosphate; Pyrophosphate; Tetradecanoyl-CoA ; Water

## References
PMID 16678169, PMID 21173190, PMID 22409430, PMID 16460752, PMID 24549054, PMID 7772607, PMID 14702039, PMID 17974005